# Valine, leucine and isoleucine degradation - Brucella canis HSK A52141
KEGG pathway bsk00280
Organism: Brucella canis HSK A52141 (Prokaryotes > Bacteria > Alphaproteobacteria > Brucella)
Genes are placed on KEGG's reference pathway by orthology. The organism may not use every step.
Class: Metabolism > Amino acid metabolism

## Leucine degradation, leucine => acetoacetate + acetyl-CoA (module M00036, partly present)
(1) L-Leucine <=> 4-Methyl-2-oxopentanoate. Reaction R01090. No gene is listed for this step.
(2) 4-Methyl-2-oxopentanoate + Enzyme N6-(lipoyl)lysine => [Dihydrolipoyllysine-residue (2-methylpropanoyl)transferase] S-(3-methylbutanoyl)dihydrolipoyllysine. 4-Methyl-2-oxopentanoate + Thiamin diphosphate <=> 3-Methyl-1-hydroxybutyl-ThPP + CO2 (R07601, EC 1.2.4.4). Catalysed by 2-oxoisovalerate dehydrogenase E1 component subunit alpha: BCA52141_II0445; 2-oxoisovalerate dehydrogenase E1 component subunit beta: BCA52141_II0442; 2-oxoisovalerate dehydrogenase E1 component: BCA52141_II1186, BCA52141_II1445. Then: 3-Methyl-1-hydroxybutyl-ThPP + Enzyme N6-(lipoyl)lysine <=> [Dihydrolipoyllysine-residue (2-methylpropanoyl)transferase] S-(3-methylbutanoyl)dihydrolipoyllysine + Thiamin diphosphate (R07602, EC 1.2.4.4). Catalysed by 2-oxoisovalerate dehydrogenase E1 component subunit alpha: BCA52141_II0445; 2-oxoisovalerate dehydrogenase E1 component subunit beta: BCA52141_II0442; 2-oxoisovalerate dehydrogenase E1 component: BCA52141_II1186, BCA52141_II1445.
(3) [Dihydrolipoyllysine-residue (2-methylpropanoyl)transferase] S-(3-methylbutanoyl)dihydrolipoyllysine => 3-Methylbutanoyl-CoA + Enzyme N6-(dihydrolipoyl)lysine. 3-Methylbutanoyl-CoA + Enzyme N6-(dihydrolipoyl)lysine <=> CoA + [Dihydrolipoyllysine-residue (2-methylpropanoyl)transferase] S-(3-methylbutanoyl)dihydrolipoyllysine (R04097, EC 2.3.1.168). Catalysed by 2-oxoisovalerate dehydrogenase E2 component (dihydrolipoyl transacylase): BCA52141_II0441.
(4) Enzyme N6-(dihydrolipoyl)lysine => Enzyme N6-(lipoyl)lysine. Enzyme N6-(dihydrolipoyl)lysine + NAD+ <=> Enzyme N6-(lipoyl)lysine + NADH + H+ (R07618, EC 1.8.1.4). Catalysed by dihydrolipoyl dehydrogenase: BCA52141_I2136, BCA52141_I3373, BCA52141_II0438.
(5) From the product of step 3: 3-Methylbutanoyl-CoA => 3-Methylcrotonyl-CoA. 3-Methylbutanoyl-CoA + FAD <=> 3-Methylcrotonyl-CoA + FADH2 (R04095, EC 1.3.8.4, 1.3.8.7). Catalysed by acyl-CoA dehydrogenase: BCA52141_II0065; isovaleryl-CoA dehydrogenase: BCA52141_I1667.
(6) 3-Methylcrotonyl-CoA => 3-Methylglutaconyl-CoA. ATP + 3-Methylcrotonyl-CoA + HCO3- <=> ADP + Orthophosphate + 3-Methylglutaconyl-CoA (R04138, EC 6.4.1.4). Catalysed by 3-methylcrotonyl-CoA carboxylase alpha subunit: BCA52141_I1674; 3-methylcrotonyl-CoA carboxylase beta subunit: BCA52141_I1670.
(7) 3-Methylglutaconyl-CoA <=> (S)-3-Hydroxy-3-methylglutaryl-CoA. (S)-3-Hydroxy-3-methylglutaryl-CoA <=> 3-Methylglutaconyl-CoA + H2O (R02085, EC 4.2.1.18). Catalysed by methylglutaconyl-CoA hydratase: BCA52141_I1678.
(8) (S)-3-Hydroxy-3-methylglutaryl-CoA => Acetoacetate. (S)-3-Hydroxy-3-methylglutaryl-CoA <=> Acetyl-CoA + Acetoacetate (R01360, EC 4.1.3.4). Catalysed by hydroxymethylglutaryl-CoA lyase: BCA52141_I1675.

## Propanoyl-CoA metabolism, propanoyl-CoA => succinyl-CoA (module M00741, partly present)
(1) Propanoyl-CoA => (S)-Methylmalonyl-CoA. ATP + Propanoyl-CoA + HCO3- <=> ADP + Orthophosphate + (S)-Methylmalonyl-CoA (R01859, EC 6.4.1.3). Catalysed by propionyl-CoA carboxylase alpha subunit: BCA52141_I3277.
(2) (S)-Methylmalonyl-CoA <=> (R)-Methylmalonyl-CoA. (R)-Methylmalonyl-CoA <=> (S)-Methylmalonyl-CoA (R02765, EC 5.1.99.1). Catalysed by methylmalonyl-CoA/ethylmalonyl-CoA epimerase: BCA52141_I0419.
(3) (R)-Methylmalonyl-CoA <=> Succinyl-CoA (R00833, EC 5.4.99.2). Catalysed by methylmalonyl-CoA mutase: BCA52141_I3275.

## Further reactions
3-Methyl-2-oxobutanoic acid + Thiamin diphosphate => 2-Methyl-1-hydroxypropyl-ThPP. 3-Methyl-2-oxobutanoic acid + Thiamin diphosphate <=> 2-Methyl-1-hydroxypropyl-ThPP + CO2 (R07599, EC 1.2.4.4). Catalysed by 2-oxoisovalerate dehydrogenase E1 component subunit alpha: BCA52141_II0445; 2-oxoisovalerate dehydrogenase E1 component subunit beta: BCA52141_II0442; 2-oxoisovalerate dehydrogenase E1 component: BCA52141_II1186, BCA52141_II1445.
2-Methyl-1-hydroxypropyl-ThPP + Enzyme N6-(lipoyl)lysine <=> [Dihydrolipoyllysine-residue (2-methylpropanoyl)transferase] S-(2-methylpropanoyl)dihydrolipoyllysine + Thiamin diphosphate (R07600, EC 1.2.4.4). Catalysed by 2-oxoisovalerate dehydrogenase E1 component subunit alpha: BCA52141_II0445; 2-oxoisovalerate dehydrogenase E1 component subunit beta: BCA52141_II0442; 2-oxoisovalerate dehydrogenase E1 component: BCA52141_II1186, BCA52141_II1445.
(S)-3-Methyl-2-oxopentanoic acid + Thiamin diphosphate => 2-Methyl-1-hydroxybutyl-ThPP. (S)-3-Methyl-2-oxopentanoic acid + Thiamin diphosphate <=> 2-Methyl-1-hydroxybutyl-ThPP + CO2 (R07603, EC 1.2.4.4). Catalysed by 2-oxoisovalerate dehydrogenase E1 component subunit alpha: BCA52141_II0445; 2-oxoisovalerate dehydrogenase E1 component subunit beta: BCA52141_II0442; 2-oxoisovalerate dehydrogenase E1 component: BCA52141_II1186, BCA52141_II1445.
Enzyme N6-(lipoyl)lysine + 2-Methyl-1-hydroxybutyl-ThPP => [Dihydrolipoyllysine-residue (2-methylpropanoyl)transferase] S-(2-methylbutanoyl)dihydrolipoyllysine + Thiamin diphosphate. 2-Methyl-1-hydroxybutyl-ThPP + Enzyme N6-(lipoyl)lysine <=> [Dihydrolipoyllysine-residue (2-methylpropanoyl)transferase] S-(2-methylbutanoyl)dihydrolipoyllysine + Thiamin diphosphate (R07604, EC 1.2.4.4). Catalysed by 2-oxoisovalerate dehydrogenase E1 component subunit alpha: BCA52141_II0445; 2-oxoisovalerate dehydrogenase E1 component subunit beta: BCA52141_II0442; 2-oxoisovalerate dehydrogenase E1 component: BCA52141_II1186, BCA52141_II1445.
[Dihydrolipoyllysine-residue (2-methylpropanoyl)transferase] S-(2-methylbutanoyl)dihydrolipoyllysine => (S)-2-Methylbutanoyl-CoA + Enzyme N6-(dihydrolipoyl)lysine. (S)-2-Methylbutanoyl-CoA + Enzyme N6-(dihydrolipoyl)lysine <=> CoA + [Dihydrolipoyllysine-residue (2-methylpropanoyl)transferase] S-(2-methylbutanoyl)dihydrolipoyllysine (R03174, EC 2.3.1.168). Catalysed by 2-oxoisovalerate dehydrogenase E2 component (dihydrolipoyl transacylase): BCA52141_II0441.
(S)-2-Methylbutanoyl-CoA => 2-Methylbut-2-enoyl-CoA. (S)-2-Methylbutanoyl-CoA + Acceptor <=> 2-Methylbut-2-enoyl-CoA + Reduced acceptor (R03172, EC 1.3.8.1, 1.3.8.7). Catalysed by butyryl-CoA dehydrogenase: BCA52141_II0554; acyl-CoA dehydrogenase: BCA52141_II0065.
2-Methylbut-2-enoyl-CoA => (2S,3S)-3-Hydroxy-2-methylbutanoyl-CoA. (2S,3S)-3-Hydroxy-2-methylbutanoyl-CoA <=> 2-Methylbut-2-enoyl-CoA + H2O (R04204, EC 4.2.1.17). Catalysed by enoyl-CoA hydratase: BCA52141_I1702, BCA52141_II0889, BCA52141_II1441; 3-hydroxyacyl-CoA dehydrogenase / enoyl-CoA hydratase / 3-hydroxybutyryl-CoA epimerase: BCA52141_II0074.
(2S,3S)-3-Hydroxy-2-methylbutanoyl-CoA <=> 2-Methylacetoacetyl-CoA. (2S,3S)-3-Hydroxy-2-methylbutanoyl-CoA + NAD+ <=> 2-Methylacetoacetyl-CoA + NADH + H+ (R04203, EC 1.1.1.35). Catalysed by 3-hydroxyacyl-CoA dehydrogenase / enoyl-CoA hydratase / 3-hydroxybutyryl-CoA epimerase: BCA52141_II0074.
Acetyl-CoA <=> Acetoacetyl-CoA. 2 Acetyl-CoA <=> CoA + Acetoacetyl-CoA (R00238, EC 2.3.1.9). Catalysed by acetyl-CoA C-acetyltransferase: BCA52141_I2367, BCA52141_II0072, BCA52141_II0551.
[Dihydrolipoyllysine-residue (2-methylpropanoyl)transferase] S-(2-methylpropanoyl)dihydrolipoyllysine => 2-Methylpropanoyl-CoA + Enzyme N6-(dihydrolipoyl)lysine. 2-Methylpropanoyl-CoA + Enzyme N6-(dihydrolipoyl)lysine <=> CoA + [Dihydrolipoyllysine-residue (2-methylpropanoyl)transferase] S-(2-methylpropanoyl)dihydrolipoyllysine (R02662, EC 2.3.1.168). Catalysed by 2-oxoisovalerate dehydrogenase E2 component (dihydrolipoyl transacylase): BCA52141_II0441.
2-Methylpropanoyl-CoA => 2-Methylprop-2-enoyl-CoA. 2-Methylpropanoyl-CoA + Acceptor <=> 2-Methylprop-2-enoyl-CoA + Reduced acceptor (R02661, EC 1.3.8.1, 1.3.8.7). Catalysed by butyryl-CoA dehydrogenase: BCA52141_II0554; acyl-CoA dehydrogenase: BCA52141_II0065.
2-Methylprop-2-enoyl-CoA => (S)-3-Hydroxyisobutyryl-CoA. 2-Methylprop-2-enoyl-CoA + H2O <=> (S)-3-Hydroxyisobutyryl-CoA (R04224, EC 4.2.1.17). Catalysed by enoyl-CoA hydratase: BCA52141_I1702, BCA52141_II0889, BCA52141_II1441; 3-hydroxyacyl-CoA dehydrogenase / enoyl-CoA hydratase / 3-hydroxybutyryl-CoA epimerase: BCA52141_II0074.
(S)-3-Hydroxyisobutyrate <=> (S)-Methylmalonate semialdehyde. (S)-3-Hydroxyisobutyrate + NAD+ <=> (S)-Methylmalonate semialdehyde + NADH + H+ (R05066, EC 1.1.1.31). Catalysed by 3-hydroxyisobutyrate dehydrogenase: BCA52141_I3084.
(S)-Methylmalonate semialdehyde => Methylmalonate. (S)-Methylmalonate semialdehyde + NAD+ + H2O <=> Methylmalonate + NADH + H+ (R03869, EC 1.2.1.3). Catalysed by aldehyde dehydrogenase (NAD+): BCA52141_II1550.
3-Methylcrotonyl-CoA <=> 3-Hydroxyisovaleryl-CoA. 3-Hydroxyisovaleryl-CoA <=> 3-Methylcrotonyl-CoA + H2O (R04137, EC 4.2.1.17). Catalysed by enoyl-CoA hydratase: BCA52141_I1702, BCA52141_II0889, BCA52141_II1441; 3-hydroxyacyl-CoA dehydrogenase / enoyl-CoA hydratase / 3-hydroxybutyryl-CoA epimerase: BCA52141_II0074.
Acetoacetate => Acetoacetyl-CoA. ATP + Acetoacetate + CoA <=> AMP + Diphosphate + Acetoacetyl-CoA (R01357, EC 6.2.1.16). Catalysed by acetoacetyl-CoA synthetase: BCA52141_I1664.
2-Methyl-3-oxopropanoate => Propanoyl-CoA. 2-Methyl-3-oxopropanoate + CoA + NAD+ <=> Propanoyl-CoA + CO2 + NADH + H+ (R00922, EC 1.2.1.27). Catalysed by malonate-semialdehyde dehydrogenase (acetylating) / methylmalonate-semialdehyde dehydrogenase: BCA52141_I2268.
L-3-Aminoisobutanoate <=> (S)-Methylmalonate semialdehyde. L-Alanine + (S)-Methylmalonate semialdehyde <=> Pyruvate + L-3-Aminoisobutanoate (R04187, EC 2.6.1.18). Catalysed by beta-alanine--pyruvate transaminase: BCA52141_II1708.
